AGORA2 Streptococcus agalactiae GB00219: Drug metabolism
Organism: Streptococcus agalactiae GB00219
171 reactions and 2 genes.

- 1-hydroxy S-ibuprofen-glucuronide + H2O → 1-hydroxy S-ibuprofen + D-glucuronate + H+ in the cytosol. 1-hydroxy S-ibuprofen beta-glucuronidase, encoded by 1154908.3.820_56.peg.
- 1-OH-midazolam-glucuronide + H2O → 1-OH-midazolam + D-glucuronate in the cytosol. 1-OH-midazolam-glucuronide beta-glucuronidase, encoded by 1154908.3.820_56.peg.
- 2-hydroxy-atorvastatin-acyl-glucuronide + H2O → 2-hydroxy-atorvastatin-acid / ortho-hydroxy-atorvastatin acid + D-glucuronate + H+ in the cytosol. 2-hydroxy-atorvastatin-acyl-glucuronide beta-glucuronidase, encoded by 1154908.3.820_56.peg.
- 2-hydroxy-atorvastatin-lactone-glucuronide + H2O → 2-hydroxy-atorvastatin-lactone / ortho-hydroxy-atorvastatin lactone + D-glucuronate in the cytosol. 2-hydroxy-atorvastatin-lactone-glucuronide beta-glucuronidase, encoded by 1154908.3.820_56.peg.
- 2-hydroxy S-ibuprofen-glucuronide + H2O → 2-hydroxy-S-ibuprofen + D-glucuronate + H+ in the cytosol. 2-hydroxy-S-ibuprofen beta-glucuronidase, encoded by 1154908.3.820_56.peg.
- 2-Hydroxy Carbamazepine Glucuronide + H2O → 2-Hydroxycarbamazepine + D-glucuronate in the cytosol. 2-Hydroxy Carbamazepine Glucuronide beta-glucuronidase, encoded by 1154908.3.820_56.peg.
- 2-Hydroxymetronidazole Glucuronide + H2O → 2-Hydroxymetronidazole + D-glucuronate in the cytosol. 2-Hydroxymetronidazole Glucuronide beta-glucuronidase, encoded by 1154908.3.820_56.peg.
- 3-hydroxy S-ibuprofen-glucuronide + H2O → 3-hydroxy S-ibuprofen + D-glucuronate + H+ in the cytosol. 3-hydroxy S-ibuprofen beta-glucuronidase, encoded by 1154908.3.820_56.peg.
- 3-Hydroxy Carbamazepine Glucuronide + H2O → 3-Hydroxycarbamazepine + D-glucuronate in the cytosol. 3-Hydroxy Carbamazepine Glucuronide beta-glucuronidase, encoded by 1154908.3.820_56.peg.
- 3-Hydroxydesloratadine Glucuronide + H2O → 3-Hydroxydesloratadine + D-glucuronate in the cytosol. 3-Hydroxydesloratadine Glucuronide beta-glucuronidase, encoded by 1154908.3.820_56.peg.
- 3-Hydroxy N-Desethylamiodarone Glucuronide (3-Hydroxy_MDEA_Glc) (M15) + H2O → 3-Hydroxy N-Desethylamiodarone (3-Hydroxy_MDEA) (M8) + D-glucuronate in the cytosol. 3-Hydroxy N-Desethylamiodarone Glucuronide (3-Hydroxy_MDEA_Glc) (M15) beta-glucuronidase, encoded by 1154908.3.820_56.peg.
- 3-Hydroxymorphinan O-Glucuronide + H2O → 3-Hydroxymorphinan + D-glucuronate in the cytosol. 3-Hydroxymorphinan O-Glucuronide beta-glucuronidase, encoded by 1154908.3.820_56.peg.
- 4-Dehydroxytempol 1-O-Glucuronide + H2O → 4-Dehydroxytempol + D-glucuronate + H+ in the cytosol. 4-Dehydroxytempol 1-O-Glucuronide beta-glucuronidase, encoded by 1154908.3.820_56.peg.
- 4-OH-midazolam-glucuronide + H2O → 4-OH-midazolam + D-glucuronate in the cytosol. 4-OH-midazolam-glucuronide beta-glucuronidase, encoded by 1154908.3.820_56.peg.
- 4-Hydroxydiclofenac Glucuronide + H2O → 4-Hydroxydiclofenac + D-glucuronate + H+ in the cytosol. 4-Hydroxydiclofenac Glucuronide beta-glucuronidase, encoded by 1154908.3.820_56.peg.
- 4-Hydroxybenzyl Ketoprofen Glucuronide + H2O → 4-Hydroxybenzyl Ketoprofen + D-glucuronate + H+ in the cytosol. 4-Hydroxybenzyl Ketoprofen Glucuronide beta-glucuronidase, encoded by 1154908.3.820_56.peg.
- 4-Hydroxy Levamisole Glucuronide + H2O → 4-Hydroxy Levamisole (M1) + D-glucuronate in the cytosol. 4-Hydroxy Levamisole Glucuronide beta-glucuronidase, encoded by 1154908.3.820_56.peg.
- 4-Hydroxymethamphetamine Glucuronide + H2O → 4-Hydroxymethamphetamine + D-glucuronate + H+ in the cytosol. 4-Hydroxymethamphetamine Glucuronide beta-glucuronidase, encoded by 1154908.3.820_56.peg.
- 4-Hydroxypropranolol Glucuronide + H2O → 4-Hydroxypropanolol + D-glucuronate in the cytosol. 4-Hydroxypropranolol Glucuronide beta-glucuronidase, encoded by 1154908.3.820_56.peg.
- 4-Hydroxy Triazolam Glucuronide + H2O → 4-Hydroxytriazolam + D-glucuronate in the cytosol. 4-Hydroxy Triazolam Glucuronide beta-glucuronidase, encoded by 1154908.3.820_56.peg.
- 4-Hydroxyvoriconazole Glucuronide + H2O → 4-Hydroxyvoriconazole + D-glucuronate + H+ in the cytosol. 4-Hydroxyvoriconazole Glucuronide beta-glucuronidase, encoded by 1154908.3.820_56.peg.
- 5-hydroxy-fluvastatin-glucuronide + H2O → 5-hydroxy-fluvastatin + D-glucuronate in the cytosol. 5-hydroxy-fluvastatin-glucuronide beta-glucuronidase, encoded by 1154908.3.820_56.peg.
- 5-Hydroxy-Sulfapyridine-O-Glucuronide + H2O → 5-Hydroxy-Sulfapyridine + D-glucuronate + H+ in the cytosol. 5-Hydroxy-Sulfapyridine-O-Glucuronide beta-glucuronidase, encoded by 1154908.3.820_56.peg.
- 6-beta-OH-gliclazide-glucuronide + H2O → 6-beta-OH-gliclazide + D-glucuronate in the cytosol. 6-beta-OH-gliclazide-glucuronide beta-glucuronidase, encoded by 1154908.3.820_56.peg.
- 6-hydroxy-fluvastatin-glucuronide + H2O → 6-hydroxy-fluvastatin + D-glucuronate in the cytosol. 6-hydroxy-fluvastatin-glucuronide beta-glucuronidase, encoded by 1154908.3.820_56.peg.
- 7-beta-OH-gliclazide-glucuronide + H2O → 7-beta-OH-gliclazide + D-glucuronate in the cytosol. 7-beta-OH-gliclazide beta-glucuronidase, encoded by 1154908.3.820_56.peg.
- 7-hydroxy-Efavirenz Glucuronide + H2O → 7-hydroxy-Efavirenz + D-glucuronate + H+ in the cytosol. 7-hydroxy-Efavirenz Glucuronide beta-glucuronidase, encoded by 1154908.3.820_56.peg.
- 8,14-Dihydroxyefavirenz Glucuronide + H2O → 8,14-Dihydroxyefavirenz + D-glucuronate + H+ in the cytosol. 8 14-Dihydroxyefavirenz Glucuronide beta-glucuronidase, encoded by 1154908.3.820_56.peg.
- 8-hydroxy-Efavirenz Glucuronide + H2O → 8-hydroxy-Efavirenz + D-glucuronate + H+ in the cytosol. 8-hydroxy-Efavirenz Glucuronide beta-glucuronidase, encoded by 1154908.3.820_56.peg.
- Acetaminophen glucuronide + H2O → acetaminophen/ paracetamol + D-glucuronate in the cytosol. Acetaminophen glucuronide beta-glucuronidase, encoded by 1154908.3.820_56.peg.
- Acetaminophen Glucuronide + H2O → acetaminophen/ paracetamol + D-glucuronate in the cytosol. Acetaminophen Glucuronide beta-glucuronidase, encoded by 1154908.3.820_56.peg.
- Acetyl 4-Aminobenzoylglycine Glucuronide + H2O → Acetyl 4-Aminobenzoylglycine + D-glucuronate in the cytosol. Acetyl 4-Aminobenzoylglycine Glucuronide beta-glucuronidase, encoded by 1154908.3.820_56.peg.
- 4-Hydroxyalprazolam Glucuronide + H2O → 4-Hydroxyalprazolam + D-glucuronate in the cytosol. 4-Hydroxyalprazolam Glucuronide beta-glucuronidase, encoded by 1154908.3.820_56.peg.
- Alpha-Hydroxyalprazolam Glucuronide + H2O → Alpha-Hydroxyalprazolam + D-glucuronate in the cytosol. Alpha-Hydroxyalprazolam Glucuronide beta-glucuronidase, encoded by 1154908.3.820_56.peg.
- Desmethylalfentanil Glucuronide (AM14 Glucuronide) + H2O → Desmethylalfentanil (AM14) + D-glucuronate + H+ in the cytosol. Desmethylalfentanil Glucuronide (AM14 Glucuronide) beta-glucuronidase, encoded by 1154908.3.820_56.peg.
- AM1c-glucuronide (cyclosporine) + H2O → AM1c (cyclosporine) + D-glucuronate in the cytosol. AM1c-glucuronide (cyclosporine) beta-glucuronidase, encoded by 1154908.3.820_56.peg.
- N-(4-Hydroxyphenyl)Propanamide Glucuronide (AM5 Glucuronide) + H2O → N-(4-Hydroxyphenyl)Propanamide (AM5) + D-glucuronate + H+ in the cytosol. N-(4-Hydroxyphenyl)Propanamide Glucuronide (AM5 Glucuronide) beta-glucuronidase, encoded by 1154908.3.820_56.peg.
- Desmethylnoralfentanil Glucuronide (AM6 Glucuronide) + H2O → Desmethylnoralfentanil (AM6) + D-glucuronate + H+ in the cytosol. Desmethylnoralfentanil Glucuronide (AM6 Glucuronide) beta-glucuronidase, encoded by 1154908.3.820_56.peg.
- Carboxylamiodarone Glucuronide (M19) + H2O → Carboxylamiodarone (M12) + D-glucuronate + H+ in the cytosol. Carboxylamiodarone Glucuronide (M19) beta-glucuronidase, encoded by 1154908.3.820_56.peg.
- Amiodarone Glucuronide (M16) + H2O → Amiodarone + D-glucuronate + H+ in the cytosol. Amiodarone Glucuronide (M16) beta-glucuronidase, encoded by 1154908.3.820_56.peg.
- Amantadine M6 Glucuronide + H2O → Oxidation Product Of M3 M6 + D-glucuronate in the cytosol. Amantadine M6 Glucuronide beta-glucuronidase, encoded by 1154908.3.820_56.peg.
- 4-Aminobenzoylglycine Glucuronide + H2O → 4-Aminobenzoylglycine + D-glucuronate in the cytosol. 4-Aminobenzoylglycine Glucuronide beta-glucuronidase, encoded by 1154908.3.820_56.peg.
- atorvastatin-acyl-glucuronide / G2 → atorvastatin-lactone + D-glucuronate in the cytosol. atorvastatin-acyl-glucuronide / G2 beta-glucuronidase, encoded by 1154908.3.820_56.peg.
- atorvastatin-ether-glucuronide -G1 + 2 H2O → atorvastatin-acid + 2 D-glucuronate in the cytosol. atorvastatin-ether-glucuronide -G1 beta-glucuronidase, encoded by 1154908.3.820_56.peg.
- atorvastatin-lactone-ether-glucuronide / G3 + H2O → atorvastatin-lactone + D-glucuronate in the cytosol. atorvastatin-lactone-ether-glucuronide / G3 beta-glucuronidase, encoded by 1154908.3.820_56.peg.
- Bis-(P-Hydroxy-Phenyl)-Pyridyl-2-Methane Glucuronide + H2O → (Bis-(P-Hydroxyphenyl)-Pyridyl-2-Methane + D-glucuronate + H+ in the cytosol. Bis-(P-Hydroxy-Phenyl)-Pyridyl-2-Methane Glucuronide beta-glucuronidase, encoded by 1154908.3.820_56.peg.
- BILR M10 + H2O → BILR 355 + D-glucuronate + H+ in the cytosol. BILR M10 beta-glucuronidase, encoded by 1154908.3.820_56.peg.
- BILR M12 + H2O → BILR M7 + D-glucuronate + H+ in the cytosol. BILR M12 beta-glucuronidase, encoded by 1154908.3.820_56.peg.
- BILR M15 + H2O → BILR M14 + D-glucuronate + H+ in the cytosol. BILR M15 beta-glucuronidase, encoded by 1154908.3.820_56.peg.
- BILR M16 + H2O → BILR 355 + D-glucuronate + H+ in the cytosol. BILR M16 beta-glucuronidase, encoded by 1154908.3.820_56.peg.
- Bosentan Glucuronide + H2O → Bosentan + D-glucuronate + H+ in the cytosol. Bosentan Glucuronide beta-glucuronidase, encoded by 1154908.3.820_56.peg.
- Benzoic Acid Glucuronide + H2O → benzoate + D-glucuronate + H+ in the cytosol. Benzoic Acid Glucuronide beta-glucuronidase, encoded by 1154908.3.820_56.peg.
- S-carboxy ibuprofen glucuronide + H2O → S-carboxy ibuprofen + D-glucuronate + H+ in the cytosol. S-carboxy ibuprofen beta-glucuronidase, encoded by 1154908.3.820_56.peg.
- Carbamazepine Glucuronide + H2O → Carbamazepine + D-glucuronate in the cytosol. Carbamazepine Glucuronide beta-glucuronidase, encoded by 1154908.3.820_56.peg.
- CD6168 Glucuronide + H2O → CD6168 + D-glucuronate + 2 H+ in the cytosol. CD6168 Glucuronide beta-glucuronidase, encoded by 1154908.3.820_56.peg.
- Chloramphenicol 3-Glucuronide + H2O → Chloramphenicol + D-glucuronate in the cytosol. Chloramphenicol 3-Glucuronide beta-glucuronidase, encoded by 1154908.3.820_56.peg.
- Carboxycelecoxib Glucuronide + H2O → Carboxycelecoxib + D-glucuronate + H+ in the cytosol. Carboxycelecoxib Glucuronide beta-glucuronidase, encoded by 1154908.3.820_56.peg.
- Celecoxib Glucuronide + H2O → Celecoxib + D-glucuronate in the cytosol. Celecoxib Glucuronide beta-glucuronidase, encoded by 1154908.3.820_56.peg.
- Clopidogrel Acyl-Beta-D-Glucuronide + H2O → Clopidogrel Carboxylic Acid + D-glucuronate in the cytosol. Clopidogrel Acyl-Beta-D-Glucuronide beta-glucuronidase, encoded by 1154908.3.820_56.peg.
- cerivastatin-M1-glucuronide + H2O → cerivastatin-M1 + D-glucuronate in the cytosol. cerivastatin-M1-glucuronide beta-glucuronidase, encoded by 1154908.3.820_56.peg.
- cerivastatin-M23-glucuronide + H2O → cerivastatin-M23 + D-glucuronate in the cytosol. cerivastatin-M23-glucuronide beta-glucuronidase, encoded by 1154908.3.820_56.peg.
- Deaminated Amiodarone Glucuronide (M14) + H2O → Deaminated Amiodarone (M5) + D-glucuronate in the cytosol. Deaminated Amiodarone Glucuronide (M14) beta-glucuronidase, encoded by 1154908.3.820_56.peg.
- Diclofenac Acyl Glucuronide + H2O → Diclofenac + D-glucuronate + H+ in the cytosol. Diclofenac Acyl Glucuronide beta-glucuronidase, encoded by 1154908.3.820_56.peg.
- Di-N-Desethylamiodarone Glucuronide Conjugate (DDEA_Glc) + H2O → Di-N-Desethylamiodarone (DDEA) + D-glucuronate in the cytosol. Di-N-Desethylamiodarone Glucuronide Conjugate (DDEA_Glc) beta-glucuronidase, encoded by 1154908.3.820_56.peg.
- Desmethylastemozole Glucuronide + H2O → Desmethylastemizole + D-glucuronate in the cytosol. Desmethylastemozole Glucuronide beta-glucuronidase, encoded by 1154908.3.820_56.peg.
- Gemcitabine + H2O + H+ → 2,2-Difluorodeoxyuridine + Ammonium in the cytosol. Cytidine Deaminase (Gemcitabine), encoded by 1154908.3.1072.peg.
- Digoxin 16-Glucuronide + H2O → Digoxin + D-glucuronate + H+ in the cytosol. Digoxin 16-Glucuronide beta-glucuronidase, encoded by 1154908.3.820_56.peg.
- Deleobuvir Glucuronide + H2O → Deleobuvir + D-glucuronate + 2 H+ in the cytosol. Deleobuvir Glucuronide beta-glucuronidase, encoded by 1154908.3.820_56.peg.
- Donepezil Metabolite M11 + H2O → 6-O-Desmethyldonepezil + D-glucuronate in the cytosol. Donepezil Metabolite M11 beta-glucuronidase, encoded by 1154908.3.820_56.peg.
- Donepezil Metabolite M12 + H2O → 5-O-Desmethyl Donepezil + D-glucuronate in the cytosol. Donepezil Metabolite M12 beta-glucuronidase, encoded by 1154908.3.820_56.peg.
- Donepezil Metabolite M13 + H2O → Donepezil Metabolite M9 + D-glucuronate in the cytosol. Donepezil Metabolite M13 beta-glucuronidase, encoded by 1154908.3.820_56.peg.
- Donepezil Metabolite M14 + H2O → Donepezil Metabolite M9 + D-glucuronate in the cytosol. Donepezil Metabolite M14 beta-glucuronidase, encoded by 1154908.3.820_56.peg.
- Etravarine Dihydroxylated Glucuronide + H2O → Etravarine Dihydroxylated (M4, M5, M6) + D-glucuronate + H+ in the cytosol. Etravarine Dihydroxylated Glucuronide beta-glucuronidase, encoded by 1154908.3.820_56.peg.
- Dihydroxyvoriconazole Glucuronide + H2O → Dihydroxyvoriconazole + D-glucuronate + H+ in the cytosol. Dihydroxyvoriconazole Glucuronide beta-glucuronidase, encoded by 1154908.3.820_56.peg.
- Dextrorphan O-Glucuronide + H2O → Dextrorphan + D-glucuronate + H+ in the cytosol. Dextrorphan O-Glucuronide beta-glucuronidase, encoded by 1154908.3.820_56.peg.
- Efavirenz Glucuronide + H2O → Efavirenz + D-glucuronate + H+ in the cytosol. Efavirenz Glucuronide beta-glucuronidase, encoded by 1154908.3.820_56.peg.
- Eltrombopag Glucuronide (M2) + H2O → Eltrombopag + D-glucuronate + H+ in the cytosol. Eltrombopag Glucuronide (M2) beta-glucuronidase, encoded by 1154908.3.820_56.peg.
- Eltrombopag M4 (Glucuronide Conjugate) + H2O → D-glucuronate + H+ + Sb_Y (Intermediate Of M4) in the cytosol. Eltrombopag M4 (Glucuronide Conjugate) beta-glucuronidase, encoded by 1154908.3.820_56.peg.
- 17beta-estradiol 3-glucosiduronic acid + H2O → Estradiol c + D-glucuronate + H+ in the cytosol. Estradiol-17-glucuronide beta-glucuronidase, encoded by 1154908.3.820_56.peg.
- 16-Glucuronide-estriol + H2O → Estriol c + D-glucuronate + H+ in the cytosol. Estriol-16-glucuronide beta-glucuronidase, encoded by 1154908.3.820_56.peg.
- estrone 3-glucosiduronic acid + H2O → Estrone cytosol + D-glucuronate + H+ in the cytosol. Estrone-3-glucuronide beta-glucuronidase, encoded by 1154908.3.820_56.peg.
- Ezetimibe Glucuronide + H2O → Ezetimibe + D-glucuronate in the cytosol. Ezetimibe Glucuronide beta-glucuronidase, encoded by 1154908.3.820_56.peg.
- fluvstatin-glucuronide + H2O → fluvastatin + D-glucuronate in the cytosol. fluvstatin-glucuronide beta-glucuronidase, encoded by 1154908.3.820_56.peg.
- des-isopropyl-dihydro-fluvastatin-tetranor-glucuronide + H2O → des-isopropyl-dihydro-fluvastatin-tetranor + D-glucuronate in the cytosol. des-isopropyl-dihydro-fluvastatin-tetranor-glucuronide beta-glucuronidase, encoded by 1154908.3.820_56.peg.
- Galantamine Glucuronide + H2O → D-glucuronate + Galantamine in the cytosol. Galantamine Glucuronide beta-glucuronidase, encoded by 1154908.3.820_56.peg.
- Gemfibrozil 1-O-Beta-Glucuronide + H2O → D-glucuronate + Gemfibrozil + H+ in the cytosol. Gemfibrozil 1-O-Beta-Glucuronide beta-glucuronidase, encoded by 1154908.3.820_56.peg.
- M3 Glucuronide + H2O → D-glucuronate + Gemfibrozil M3 (Benzoic Acid Metabolite) + H+ in the cytosol. M3 Glucuronide beta-glucuronidase, encoded by 1154908.3.820_56.peg.
- M2 Glucuronide + H2O → D-glucuronate + Gemfibrozil M2 (Benzyl Alcohol Metabolite) + H+ in the cytosol. M2 Glucuronide beta-glucuronidase, encoded by 1154908.3.820_56.peg.
- M1 Glucuronide + H2O → D-glucuronate + Gemfibrozil M1 (4-Ring Hydroxylated Metabolite) + H+ in the cytosol. M1 Glucuronide beta-glucuronidase, encoded by 1154908.3.820_56.peg.
- glucuronide-thiomethyl-acetaminophen conjugate + H2O → D-glucuronate + thiomethyl-conjugate-acetaminophen in the cytosol. glucuronide-thiomethyl-acetaminophen conjugate beta-glucuronidase, encoded by 1154908.3.820_56.peg.
- H2O + Hesperetin 3,7-Diglucuronide → D-glucuronate + Hesperetin 7-O-Glucuronide (Aglycone Of Hesperidin) in the cytosol. Hesperetin 3 7-Diglucuronide beta-glucuronidase, encoded by 1154908.3.820_56.peg.
- H2O + Hesperetin 7-O-Glucuronide (Aglycone Of Hesperidin) → D-glucuronate + Hesperetin in the cytosol. Hesperetin 7-O-Glucuronide (Aglycone Of Hesperidin) beta-glucuronidase, encoded by 1154908.3.820_56.peg.
- H2O + Hesperetin 3,7-Diglucuronide → D-glucuronate + Hesperetin 3-O-Glucuronide (Aglycone Of Hesperidin) in the cytosol. Hesperetin 3 7-Diglucuronide beta-glucuronidase, encoded by 1154908.3.820_56.peg.
- H2O + Hesperetin 3-O-Glucuronide (Aglycone Of Hesperidin) → D-glucuronate + Hesperetin in the cytosol. Hesperetin 3-O-Glucuronide (Aglycone Of Hesperidin) beta-glucuronidase, encoded by 1154908.3.820_56.peg.
- H2O + Hesperetin 3-O-Glucuronide 7-Sulfate → D-glucuronate + H+ + Hesperetin 7-O-Sulfate in the cytosol. Hesperetin 3-O-Glucuronide 7-Sulfate beta-glucuronidase, encoded by 1154908.3.820_56.peg.
- H2O + Hesperetin 7-O-Glucuronide 3-Sulfate → D-glucuronate + H+ + Hesperetin 3-O-Sulfate in the cytosol. Hesperetin 7-O-Glucuronide 3-Sulfate beta-glucuronidase, encoded by 1154908.3.820_56.peg.
- H2O + ibuprofen acyl glucuronide → D-glucuronate + H+ + ibuprofen-S in the cytosol. ibuprofen acyl glucuronide beta-glucuronidase, encoded by 1154908.3.820_56.peg.
- H2O + Indomethacin Glucuronide → D-glucuronate + H+ + Indomethacin in the cytosol. Indomethacin Glucuronide beta-glucuronidase, encoded by 1154908.3.820_56.peg.
- H2O + Indanyl Glucuronide M1 → D-glucuronate + H+ + Indinavir in the cytosol. Indanyl Glucuronide M1 beta-glucuronidase, encoded by 1154908.3.820_56.peg.
- H2O + Isosorbide 5-Mononitrate 2-Beta-D-Glucuronide → D-glucuronate + Isosorbide 5-Mononitrate in the cytosol. Isosorbide 5-Mononitrate 2-Beta-D-Glucuronide beta-glucuronidase, encoded by 1154908.3.820_56.peg.
- H2O + Ketoprofen Glucuronide → D-glucuronate + H+ + Ketoprofen (2-(3-Benzoylphenyl)Propionic Acid) in the cytosol. Ketoprofen Glucuronide beta-glucuronidase, encoded by 1154908.3.820_56.peg.
- H2O + Losartan-N1-glucuronide → D-glucuronate + H+ + Losartan in the cytosol. Losartan-N1-glucuronide beta-glucuronidase, encoded by 1154908.3.820_56.peg.
- H2O + Losartan-M4 (glucuronide derivative) → D-glucuronate + H+ + Losartan-E3174/ losartan-M6 in the cytosol. Losartan-M4 (glucuronide derivative) beta-glucuronidase, encoded by 1154908.3.820_56.peg.
- H2O + Losartan-N2-glucuronide / Losartan-M7 → D-glucuronate + H+ + Losartan in the cytosol. Losartan-N2-glucuronide / Losartan-M7 beta-glucuronidase, encoded by 1154908.3.820_56.peg.
- H2O + Midazolam-Glucuronide → D-glucuronate + H+ + Midazolam in the cytosol. Midazolam-glucuronide beta-glucuronidase, encoded by 1154908.3.820_56.peg.
- H2O + Midazolam Glucuronide → D-glucuronate + Midazolam in the cytosol. Midazolam Glucuronide beta-glucuronidase, encoded by 1154908.3.820_56.peg.
- H2O + Misonidazole Glucuronide → D-glucuronate + Misonidazole in the cytosol. Misonidazole Glucuronide beta-glucuronidase, encoded by 1154908.3.820_56.peg.
- H2O + Morphine 3-Glucuronide → D-glucuronate + H+ + Morphine in the cytosol. Morphine 3-Glucuronide beta-glucuronidase, encoded by 1154908.3.820_56.peg.
- H2O + Morphine 6-Glucuronide → D-glucuronate + H+ + Morphine in the cytosol. Morphine 6-Glucuronide beta-glucuronidase, encoded by 1154908.3.820_56.peg.
- H2O + Metronidazole Beta-D-Glucuronide → D-glucuronate + Metronidazole in the cytosol. Metronidazole Beta-D-Glucuronide beta-glucuronidase, encoded by 1154908.3.820_56.peg.
- H2O + Nisoldipine (M5) Glucuronide → D-glucuronate + H+ + Nisoldipine (M5) in the cytosol. Nisoldipine (M5) Glucuronide beta-glucuronidase, encoded by 1154908.3.820_56.peg.
- H2O + H+ + Norverapamil Glucuronide → D-glucuronate + Norverapamil in the cytosol. Norverapamil Glucuronide beta-glucuronidase, encoded by 1154908.3.820_56.peg.
- N-Hydroxylated Phenacetin Glucuronide + H2O → N-Hydroxylated Phenacetin + D-glucuronate in the cytosol. N-Hydroxylated Phenacetin Glucuronide beta-glucuronidase, encoded by 1154908.3.820_56.peg.
- H2O + O-Desmethylepigalantamine Glucuronide → D-glucuronate + O-Desmethylepigalantamine in the cytosol. O-Desmethylepigalantamine Glucuronide beta-glucuronidase, encoded by 1154908.3.820_56.peg.
- H2O + O-Desmethylgalantamine Glucuronide → D-glucuronate + O-Desmethylgalantamine in the cytosol. O-Desmethylgalantamine Glucuronide beta-glucuronidase, encoded by 1154908.3.820_56.peg.
- H2O + Etravarine Monohydroxylated Glucuronide (M7) → D-glucuronate + H+ + Etravarine Monohydroxylated (M1, M2, M3) in the cytosol. Etravarine Monohydroxylated Glucuronide (M7) beta-glucuronidase, encoded by 1154908.3.820_56.peg.
- H2O + Phenobarbital O-Glucuronide → D-glucuronate + P-Hydroxyphenobarbital in the cytosol. Phenobarbital O-Glucuronide beta-glucuronidase, encoded by 1154908.3.820_56.peg.
- H2O + 3-(3-Hydroxyphenyl)Propionate Glucuronide → D-glucuronate + p-hydroxyphenylpropionic acid in the cytosol. 3-(3-Hydroxyphenyl)Propionate Glucuronide beta-glucuronidase, encoded by 1154908.3.820_56.peg.
- H2O + Phenacetin Glucuronide → N-Hydroxylated Phenacetin + D-glucuronate in the cytosol. Phenacetin Glucuronide beta-glucuronidase, encoded by 1154908.3.820_56.peg.
- H2O + Probenecid Acyl Beta-D-Glucuronide → D-glucuronate + H+ + Probenecid in the cytosol. Probenecid Acyl Beta-D-Glucuronide beta-glucuronidase, encoded by 1154908.3.820_56.peg.
- H2O + Prontosil Glucuronide → D-glucuronate + Prontosil in the cytosol. Prontosil Glucuronide beta-glucuronidase, encoded by 1154908.3.820_56.peg.
- H2O + Propranolol Glucuronide → D-glucuronate + Propranolol in the cytosol. Propranolol Glucuronide beta-glucuronidase, encoded by 1154908.3.820_56.peg.
- H2O + Paroxetine Mii Glucuronide → D-glucuronate + H+ + Paroxetine Mii in the cytosol. Paroxetine Mii Glucuronide beta-glucuronidase, encoded by 1154908.3.820_56.peg.
- H2O + Paroxetine Mi Glucuronide → D-glucuronate + H+ + Paroxetine Mi in the cytosol. Paroxetine Mi Glucuronide beta-glucuronidase, encoded by 1154908.3.820_56.peg.
- 2 H2O + pitavastatin-glucuronide → 2 D-glucuronate + 2 H+ + pitavastatin in the cytosol. pitavastatin-glucuronide beta-glucuronidase, encoded by 1154908.3.820_56.peg.
- H2O + pravastatin glucuronide → D-glucuronate + pravastatin in the cytosol. pravastatin glucuronide beta-glucuronidase, encoded by 1154908.3.820_56.peg.
- H2O + Lactam N-Glucuronide Of R406 → D-glucuronate + H+ + R406 in the cytosol. Lactam N-Glucuronide Of R406 beta-glucuronidase, encoded by 1154908.3.820_56.peg.
- H2O + Glucuronide R529 → D-glucuronate + H+ + R529 in the cytosol. Glucuronide R529 beta-glucuronidase, encoded by 1154908.3.820_56.peg.
- H2O + regorafenib-N-ß-glucuronide → D-glucuronate + H+ + Regorafenib in the cytosol. Regorafenib-glucuronide beta-glucuronidase, encoded by 1154908.3.820_56.peg.
- H2O + Repaglinide Acyl-Beta-D-Glucuronide → D-glucuronate + H+ + Repaglinide in the cytosol. Repaglinide Acyl-Beta-D-Glucuronide beta-glucuronidase, encoded by 1154908.3.820_56.peg.
- H2O + SKF 104557 Carbamyl Glucuronide → CO2 + D-glucuronate + H+ + SKF 104557 (N-Despropyl Ropinirole) in the cytosol. SKF 104557 Carbamyl Glucuronide beta-glucuronidase, encoded by 1154908.3.820_56.peg.
- H2O + SKF 96990 Glucuronide → D-glucuronate + SKF 96990 in the cytosol. SKF 96990 Glucuronide beta-glucuronidase, encoded by 1154908.3.820_56.peg.
- H2O + SKF 89124 Glucuronide → D-glucuronate + Hydroxy Ropinirole in the cytosol. SKF 89124 Glucuronide beta-glucuronidase, encoded by 1154908.3.820_56.peg.
- 2 H2O + rosuvastatin-glucuronide → 2 D-glucuronate + 2 H+ + rosuvastatin in the cytosol. rosuvastatin-glucuronide beta-glucuronidase, encoded by 1154908.3.820_56.peg.
- R-6-Hydroxywarfarin Glucuronate + H2O → R-6-Hydroxywarfarin + D-glucuronate + 2 H+ in the cytosol. R-6-Hydroxywarfarin Glucuronate beta-glucuronidase, encoded by 1154908.3.820_56.peg.
- R-7-Hydroxy Warfarin Glucuronate + H2O → R-7-Hydroxywarfarin + D-glucuronate + 2 H+ in the cytosol. R-7-Hydroxy Warfarin Glucuronate beta-glucuronidase, encoded by 1154908.3.820_56.peg.
- R-8-Hydroxywarfarin Glucuronate + H2O → R-8-Hydroxywarfarin + D-glucuronate + 2 H+ in the cytosol. R-8-Hydroxywarfarin Glucuronate beta-glucuronidase, encoded by 1154908.3.820_56.peg.
- H2O + SCH 488128 → Ezetimibe + D-glucuronate in the cytosol. SCH 488128 beta-glucuronidase, encoded by 1154908.3.820_56.peg.
- H2O + SCH 57871 Glucuronide → D-glucuronate + SCH 57871 in the cytosol. SCH 57871 Glucuronide beta-glucuronidase, encoded by 1154908.3.820_56.peg.
- H2O + Nw 1689 Acyl Glucuronide → D-glucuronate + H+ + Nw 1689 (N-Dealkylated Safinamide) in the cytosol. Nw 1689 Acyl Glucuronide beta-glucuronidase, encoded by 1154908.3.820_56.peg.
- H2O + Sulfathiazole Glucuronide → D-glucuronate + Sulfathiazole in the cytosol. Sulfathiazole Glucuronide beta-glucuronidase, encoded by 1154908.3.820_56.peg.
- H2O + simvastatin-acyl-glucuronide → D-glucuronate + H+ + simvastatin dihydroxy acid form in the cytosol. simvastatin-acyl-glucuronide beta-glucuronidase, encoded by 1154908.3.820_56.peg.
- H2O + 2-Sulfamoylacetylphenol Glucuronide → D-glucuronate + H+ + 2-Sulfamoylacetylphenol in the cytosol. 2-Sulfamoylacetylphenol Glucuronide beta-glucuronidase, encoded by 1154908.3.820_56.peg.
- H2O + SN38 glucuronide → D-glucuronate + H+ + SN-38 in the cytosol. SN38 glucuronide beta-glucuronidase, encoded by 1154908.3.820_56.peg.
- H2O + Sulfinpyrazone Glucuronide → D-glucuronate + Sulfinpyrazone in the cytosol. Sulfinpyrazone Glucuronide beta-glucuronidase, encoded by 1154908.3.820_56.peg.
- H2O + Sulfinpyrazone Sulfone Glucuronide → D-glucuronate + Sulfinpyrazone Sulfone in the cytosol. Sulfinpyrazone Sulfone Glucuronide beta-glucuronidase, encoded by 1154908.3.820_56.peg.
- H2O + Sitagliptin M3 (Ether Glucuronide Conjugate Of A Hydroxylated Derivative) → D-glucuronate + Sitagliptin in the cytosol. Sitagliptin M3 (Ether Glucuronide Conjugate Of A Hydroxylated Derivative) beta-glucuronidase, encoded by 1154908.3.820_56.peg.
- H2O + H+ + Sitagliptin M4 (N-Carbomyl Glucuronide Conjugate) → CO2 + D-glucuronate + Sitagliptin in the cytosol. Sitagliptin M4 (N-Carbomyl Glucuronide Conjugate) beta-glucuronidase, encoded by 1154908.3.820_56.peg.
- S-4-Hydroxywarfarin Glucuronate + H2O → S-4-Hydroxywarfarin + D-glucuronate + 2 H+ in the cytosol. S-4-Hydroxywarfarin Glucuronate beta-glucuronidase, encoded by 1154908.3.820_56.peg.
- S-6-Hydroxywarfarin Glucuronate + H2O → S-6-Hydroxywarfarin + D-glucuronate + 2 H+ in the cytosol. S-6-Hydroxywarfarin Glucuronate beta-glucuronidase, encoded by 1154908.3.820_56.peg.
- H2O + N-(2-Methyl-3-Chlorophenyl)-Anthranilic Acid → D-glucuronate + H+ + Tolfenamic Acid in the cytosol. N-(2-Methyl-3-Chlorophenyl)-Anthranilic Acid beta-glucuronidase, encoded by 1154908.3.820_56.peg.
- H2O + Troglitazone Glucuronide → D-glucuronate + Troglitazone in the cytosol. Troglitazone Glucuronide beta-glucuronidase, encoded by 1154908.3.820_56.peg.
- H2O + N-(2-Hydroxymethyl-3-Chlorophenyl)-Anthranilic Acid → D-glucuronate + H+ + Tolfenamic Acid 2 in the cytosol. N-(2-Hydroxymethyl-3-Chlorophenyl)-Anthranilic Acid beta-glucuronidase, encoded by 1154908.3.820_56.peg.
- H2O + N-(2-Hydroxymethyl-3-Chloro-4-Hydroxyphenyl)-Anthranilic Acid → D-glucuronate + H+ + Tolfenamic Acid 2A in the cytosol. N-(2-Hydroxymethyl-3-Chloro-4-Hydroxyphenyl)-Anthranilic Acid beta-glucuronidase, encoded by 1154908.3.820_56.peg.
- H2O + N-(2-Formyl-3-Chlorophenyl) Anthranilic Acid → D-glucuronate + H+ + Tolfenamic Acid 3 in the cytosol. N-(2-Formyl-3-Chlorophenyl) Anthranilic Acid beta-glucuronidase, encoded by 1154908.3.820_56.peg.
- H2O + Tolfenamic Acid M4A → D-glucuronate + H+ + Tolfenamic Acid 1A in the cytosol. Tolfenamic Acid M4A beta-glucuronidase, encoded by 1154908.3.820_56.peg.
- H2O + N-(2-Methyl-3- Chloro-4-Hydroxyphenyl)-Anthranilic Acid → D-glucuronate + H+ + Tolfenamic Acid 1A in the cytosol. N-(2-Methyl-3- Chloro-4-Hydroxyphenyl)-Anthranilic Acid beta-glucuronidase, encoded by 1154908.3.820_56.peg.
- H2O + Tolfenamic Acid M5A → D-glucuronate + Tolfenamic Acid 1B in the cytosol. Tolfenamic Acid M5A beta-glucuronidase, encoded by 1154908.3.820_56.peg.
- H2O + Tolfenamic Acid M5B → D-glucuronate + N-(2-Methyl-3-Chloro-5-Hydroxyphenyl)-Anthranilic Acid in the cytosol. Tolfenamic Acid M5B beta-glucuronidase, encoded by 1154908.3.820_56.peg.
- H2O + N-(2-Methyl-3-Chloro-5-Hydroxyphenyl)-Anthranilic Acid → D-glucuronate + H+ + Tolfenamic Acid 1B in the cytosol. N-(2-Methyl-3-Chloro-5-Hydroxyphenyl)-Anthranilic Acid beta-glucuronidase, encoded by 1154908.3.820_56.peg.
- H2O + N-(2-Carboxy-3-Chlorophenyl)-Anthranilic Acid → D-glucuronate + H+ + Tolfenamic Acid 4 in the cytosol. N-(2-Carboxy-3-Chlorophenyl)-Anthranilic Acid beta-glucuronidase, encoded by 1154908.3.820_56.peg.
- H2O + N-(2-Methyl-3-Chloro-4-Metoxyphenyl)-Anthranilic Acid → D-glucuronate + H+ + Tolfenamic Acid 1X in the cytosol. N-(2-Methyl-3-Chloro-4-Metoxyphenyl)-Anthranilic Acid beta-glucuronidase, encoded by 1154908.3.820_56.peg.
- H2O + Telmisartan Glucuronide → D-glucuronate + H+ + Telmisartan in the cytosol. Telmisartan Glucuronide beta-glucuronidase, encoded by 1154908.3.820_56.peg.
- H2O + Tolcapone N-Acetyl Amino Glucuronide → D-glucuronate + Tolcapone N-Acetyl Amino Metabolite in the cytosol. Tolcapone N-Acetyl Amino Glucuronide beta-glucuronidase, encoded by 1154908.3.820_56.peg.
- H2O + Tolcapone Amine Glucuronide → D-glucuronate + Tolcapone Amine Derivative in the cytosol. Tolcapone Amine Glucuronide beta-glucuronidase, encoded by 1154908.3.820_56.peg.
- H2O + Tolcapone 3-Beta-D-Glucuronide → D-glucuronate + Tolcapone in the cytosol. Tolcapone 3-Beta-D-Glucuronide beta-glucuronidase, encoded by 1154908.3.820_56.peg.
- H2O + Tempol 1-O-Glucuronide And 4-O-Glucoside → D-glucuronate + H+ + Tempol 4-O-Glucoside in the cytosol. Tempol 1-O-Glucuronide And 4-O-Glucoside beta-glucuronidase, encoded by 1154908.3.820_56.peg.
- H2O + Tempol 4-O-Glucuronide → D-glucuronate + H+ + Tempol Hydroxylamine in the cytosol. Tempol 4-O-Glucuronide beta-glucuronidase, encoded by 1154908.3.820_56.peg.
- H2O + thiomethyl-sulphoxide-acetaminophen-glucuronide → D-glucuronate + thiomethyl-sulphoxide-conjugate-acetaminophen in the cytosol. thiomethyl-sulphoxide-acetaminophen-glucuronide beta-glucuronidase, encoded by 1154908.3.820_56.peg.
- 2 S-Adenosyl-L-homocysteine + Eltrombopag M3 (Glucuronide Conjugate) + 4 H+ + 2 NADH → 2 S-Adenosyl-L-methionine + D-glucuronate + 2 NAD+ + Sb-611855 (Intermediate Of M3) in the cytosol. Eltrombopag M3 (Glucuronide Conjugate) beta-glucuronidase, encoded by 1154908.3.820_56.peg.
- S-Adenosyl-L-methionine + glucuronide-conjugate of 3-methoxy-acetaminophen + H2O → 3-methoxy-acetaminophen + S-Adenosyl-L-homocysteine + D-glucuronate + H+ in the cytosol. glucuronide-conjugate of 3-methoxy-acetaminophen beta-glucuronidase, encoded by 1154908.3.820_56.peg.

Genes: 1154908.3.820_56.peg, 1154908.3.1072.peg